A KEGG organism pathway
Organism: Citrobacter pasteurii (Prokaryotes > Bacteria > Enterobacteria > Citrobacter) (part 3 of 3)
Genes are placed on KEGG's reference pathway by orthology. The organism may not use every step.

## Further reactions
  ADP <=> ATP. ATP + NDP <=> ADP + Nucleoside triphosphate (R00331, EC 2.7.4.6). Catalysed by nucleoside-diphosphate kinase: CUC49_12975.
  L-Glutamate 5-semialdehyde <=> L-Glutamyl 5-phosphate. L-Glutamate 5-semialdehyde + Orthophosphate + NADP+ <=> L-Glutamyl 5-phosphate + NADPH + H+ (R03313, EC 1.2.1.41). Catalysed by glutamate-5-semialdehyde dehydrogenase: proA (CUC49_01170).
  N-Acetyl-L-glutamate 5-semialdehyde <=> N-Acetyl-L-glutamate 5-phosphate. N-Acetyl-L-glutamate 5-semialdehyde + Orthophosphate + NADP+ <=> N-Acetyl-L-glutamate 5-phosphate + NADPH + H+ (R03443, EC 1.2.1.38). Catalysed by N-acetyl-gamma-glutamyl-phosphate reductase: CUC49_20410.
  L-Ornithine <=> Putrescine. L-Ornithine <=> Putrescine + CO2 (R00670, EC 4.1.1.17). Catalysed by ornithine decarboxylase: CUC49_15235.
  sn-Glycerol 3-phosphate <=> Glycerone phosphate. sn-Glycerol 3-phosphate + NAD+ <=> Glycerone phosphate + NADH + H+ (R00842, EC 1.1.1.94). Catalysed by glycerol-3-phosphate dehydrogenase (NAD(P)+): CUC49_18605.
  sn-Glycerol 3-phosphate <=> Glycerone phosphate. sn-Glycerol 3-phosphate + NADP+ <=> Glycerone phosphate + NADPH + H+ (R00844, EC 1.1.1.94). Catalysed by glycerol-3-phosphate dehydrogenase (NAD(P)+): CUC49_18605.
  sn-Glycerol 3-phosphate <=> Glycerone phosphate. sn-Glycerol 3-phosphate + FAD <=> Glycerone phosphate + FADH2 (R00848, EC 1.1.5.3). Catalysed by glycerol-3-phosphate dehydrogenase: CUC49_11750, CUC49_17645, CUC49_18025; glycerol-3-phosphate dehydrogenase subunit B: CUC49_11755; glycerol-3-phosphate dehydrogenase subunit C: glpC (CUC49_11760).
  sn-Glycerol 3-phosphate <=> 1-Acyl-sn-glycerol 3-phosphate. sn-Glycerol 3-phosphate + Acyl-CoA <=> 1-Acyl-sn-glycerol 3-phosphate + CoA (R00851, EC 2.3.1.15). Catalysed by glycerol-3-phosphate O-acyltransferase: CUC49_20930.
  sn-Glycerol 3-phosphate <=> 1-Acyl-sn-glycerol 3-phosphate. Acyl phosphate + sn-Glycerol 3-phosphate <=> 1-Acyl-sn-glycerol 3-phosphate + Orthophosphate (R12241, EC 2.3.1.275). Catalysed by acyl phosphate:glycerol-3-phosphate acyltransferase: CUC49_15810.
  D-Ribulose 5-phosphate <=> D-Xylulose 5-phosphate (R01529, EC 5.1.3.1). Catalysed by ribulose-phosphate 3-epimerase: CUC49_17470.
  2-Polyprenyl-6-methoxyphenol <=> 2-Polyprenyl-6-methoxy-1,4-benzoquinone. 2-Polyprenyl-6-methoxyphenol + Oxygen <=> 2-Polyprenyl-6-methoxy-1,4-benzoquinone + H2O (R08773, EC 1.14.13.-). Catalysed by 2-octaprenyl-6-methoxyphenol hydroxylase: CUC49_14925.
  2-Polyprenyl-6-methoxy-1,4-benzoquinone <=> 2-Polyprenyl-3-methyl-6-methoxy-1,4-benzoquinone. 2-Polyprenyl-6-methoxy-1,4-benzoquinone + S-Adenosyl-L-methionine <=> 2-Polyprenyl-3-methyl-6-methoxy-1,4-benzoquinone + S-Adenosyl-L-homocysteine (R08774). Catalysed by demethylmenaquinone methyltransferase / 2-methoxy-6-polyprenyl-1,4-benzoquinol methylase: CUC49_19745.
  2-Polyprenyl-3-methyl-6-methoxy-1,4-benzoquinone <=> 2-Polyprenyl-3-methyl-5-hydroxy-6-methoxy-1,4-benzoquinone. 2-Polyprenyl-3-methyl-6-methoxy-1,4-benzoquinone + Reduced acceptor + Oxygen <=> 2-Polyprenyl-3-methyl-5-hydroxy-6-methoxy-1,4-benzoquinone + Acceptor + H2O (R08775, EC 1.14.13.-). Catalysed by 3-demethoxyubiquinol 3-hydroxylase: ubiF.
  D-Fructose 6-phosphate <=> D-Fructose 1,6-bisphosphate. ATP + D-Fructose 6-phosphate <=> ADP + D-Fructose 1,6-bisphosphate (R00756, EC 2.7.1.11). Catalysed by 6-phosphofructokinase 1: pfkA (CUC49_20185); 6-phosphofructokinase 2: CUC49_06430.
  D-Fructose 1,6-bisphosphate <=> Glycerone phosphate + D-Glyceraldehyde 3-phosphate (R01068, EC 4.1.2.13). Catalysed by fructose-bisphosphate aldolase, class II: CUC49_15020, CUC49_18835, CUC49_18840, CUC49_21170; fructose-bisphosphate aldolase, class I: CUC49_11035.
  D-Glyceraldehyde 3-phosphate <=> Glycerone phosphate (R01015, EC 5.3.1.1). Catalysed by triosephosphate isomerase (TIM): CUC49_20210.
  D-Glyceraldehyde 3-phosphate <=> 3-Phospho-D-glyceroyl phosphate. D-Glyceraldehyde 3-phosphate + Orthophosphate + NAD+ <=> 3-Phospho-D-glyceroyl phosphate + NADH + H+ (R01061, EC 1.2.1.12). Catalysed by glyceraldehyde 3-phosphate dehydrogenase (phosphorylating): CUC49_06145, gap (CUC49_08410).
  D-Glyceraldehyde 3-phosphate + D-Fructose 6-phosphate <=> D-Erythrose 4-phosphate + D-Xylulose 5-phosphate. D-Fructose 6-phosphate + D-Glyceraldehyde 3-phosphate <=> D-Erythrose 4-phosphate + D-Xylulose 5-phosphate (R01067, EC 2.2.1.1). Catalysed by transketolase: CUC49_02665, CUC49_02670, tkt (CUC49_12640), tkt (CUC49_15065).
  D-Glyceraldehyde 3-phosphate + Sedoheptulose 7-phosphate <=> D-Xylulose 5-phosphate + D-Ribose 5-phosphate. Sedoheptulose 7-phosphate + D-Glyceraldehyde 3-phosphate <=> D-Ribose 5-phosphate + D-Xylulose 5-phosphate (R01641, EC 2.2.1.1). Catalysed by transketolase: CUC49_02665, CUC49_02670, tkt.
  D-Ribose 5-phosphate <=> 5-Phospho-alpha-D-ribose 1-diphosphate. ATP + D-Ribose 5-phosphate <=> AMP + 5-Phospho-alpha-D-ribose 1-diphosphate (R01049, EC 2.7.6.1). Catalysed by ribose-phosphate pyrophosphokinase: CUC49_09200.
  D-Ribose 5-phosphate <=> D-Ribulose 5-phosphate (R01056, EC 5.3.1.6). Catalysed by ribose 5-phosphate isomerase A: CUC49_14965.
  D-Glyceraldehyde 3-phosphate + Sedoheptulose 7-phosphate <=> D-Erythrose 4-phosphate + D-Fructose 6-phosphate. Sedoheptulose 7-phosphate + D-Glyceraldehyde 3-phosphate <=> D-Erythrose 4-phosphate + D-Fructose 6-phosphate (R08575, EC 2.2.1.2). Catalysed by transaldolase: tal (CUC49_00035).
  D-Fructose 6-phosphate <=> D-Fructose 1,6-bisphosphate. D-Fructose 1,6-bisphosphate + H2O <=> D-Fructose 6-phosphate + Orthophosphate (R00762, EC 3.1.3.11). Catalysed by fructose-1,6-bisphosphatase II: glpX (CUC49_20230); fructose-1,6-bisphosphatase I: CUC49_22005.
  2-Oxoadipate <=> Glutaryl-CoA. 2-Oxoadipate + CoA + NAD+ <=> Glutaryl-CoA + CO2 + NADH + H+ (R01933, EC 1.2.1.-). Catalysed by dihydrolipoyl dehydrogenase: lpdA; 2-oxoglutarate dehydrogenase E2 component (dihydrolipoamide succinyltransferase): CUC49_03340.
  Indole <=> L-Tryptophan. L-Serine + Indole <=> L-Tryptophan + H2O (R00674, EC 4.2.1.20). Catalysed by tryptophan synthase alpha chain: CUC49_08920; tryptophan synthase beta chain: trpB.
  Shikimate <=> 3-Dehydroshikimate. Shikimate + NAD+ <=> 3-Dehydroshikimate + NADH + H+ (R06847, EC 1.1.1.282). Catalysed by quinate/shikimate dehydrogenase: CUC49_06605.
  L-Arginine <=> Urea + L-Ornithine. L-Arginine + H2O <=> L-Ornithine + Urea (R00551, EC 3.5.3.1). Catalysed by arginase: CUC49_08710.
  L-Arginine <=> L-Citrulline. L-Arginine + H2O <=> L-Citrulline + Ammonia (R00552, EC 3.5.3.6). Catalysed by arginine deiminase: arcA (CUC49_22175).
  L-Arginine <=> Agmatine. L-Arginine <=> Agmatine + CO2 (R00566, EC 4.1.1.19). Catalysed by arginine decarboxylase: CUC49_21385; arginine decarboxylase: CUC49_15085.
  Agmatine <=> Putrescine. Agmatine + H2O <=> Putrescine + Urea (R01157, EC 3.5.3.11). Catalysed by agmatinase: speB (CUC49_15080).
  Agmatine <=> N-Carbamoylputrescine. Agmatine + H2O <=> N-Carbamoylputrescine + Ammonia (R01416, EC 3.5.3.12). Catalysed by agmatine deiminase: CUC49_01260.
  Prephenate <=> 3-(4-Hydroxyphenyl)pyruvate. Prephenate + NAD+ <=> 3-(4-Hydroxyphenyl)pyruvate + CO2 + NADH + H+ (R01728, EC 1.3.1.12). Catalysed by chorismate mutase / prephenate dehydrogenase: tyrA.
  Isocitrate <=> Oxalosuccinate. Isocitrate + NADP+ <=> Oxalosuccinate + NADPH + H+ (R01899, EC 1.1.1.42). Catalysed by isocitrate dehydrogenase: CUC49_05950.
  Oxalosuccinate <=> 2-Oxoglutarate. Oxalosuccinate <=> 2-Oxoglutarate + CO2 (R00268, EC 1.1.1.42). Catalysed by isocitrate dehydrogenase: CUC49_05950.
  (S)-Malate <=> Oxaloacetate. (S)-Malate + Quinone <=> Oxaloacetate + Hydroquinone (R00361, EC 1.1.5.4). Catalysed by malate dehydrogenase (quinone): mqo (CUC49_11615).
  (S)-Malate <=> Fumarate. (S)-Malate <=> Fumarate + H2O (R01082, EC 4.2.1.2). Catalysed by fumarate hydratase D: CUC49_06750; fumarate hydratase, class I: CUC49_03375, CUC49_07390, CUC49_21400; fumarate hydratase, class II: fumC (CUC49_07395).
  D-Glucose 1-phosphate <=> alpha-D-Glucose 6-phosphate (R00959, EC 5.4.2.2). Catalysed by phosphoglucomutase: CUC49_03200.
  alpha-D-Glucose 6-phosphate <=> beta-D-Glucose 6-phosphate (R02739, EC 5.1.3.15, 5.3.1.9). Catalysed by glucose-6-phosphate 1-epimerase: CUC49_06140; glucose-6-phosphate isomerase: CUC49_20855.
  beta-D-Glucose 6-phosphate <=> D-Glucono-1,5-lactone 6-phosphate. beta-D-Glucose 6-phosphate + NADP+ <=> D-Glucono-1,5-lactone 6-phosphate + NADPH + H+ (R02736, EC 1.1.1.363, 1.1.1.49). Catalysed by glucose-6-phosphate 1-dehydrogenase: zwf (CUC49_09785).
  D-Glucono-1,5-lactone 6-phosphate <=> 6-Phospho-D-gluconate. D-Glucono-1,5-lactone 6-phosphate + H2O <=> 6-Phospho-D-gluconate (R02035, EC 3.1.1.31). Catalysed by 6-phosphogluconolactonase: CUC49_03610.
  6-Phospho-D-gluconate <=> D-Ribulose 5-phosphate. 6-Phospho-D-gluconate + NADP+ <=> D-Ribulose 5-phosphate + CO2 + NADPH + H+ (R01528, EC 1.1.1.44). Catalysed by 6-phosphogluconate dehydrogenase: CUC49_05215.
  6-Phospho-D-gluconate <=> D-Ribulose 5-phosphate. 6-Phospho-D-gluconate + NAD+ <=> D-Ribulose 5-phosphate + CO2 + NADH + H+ (R10221, EC 1.1.1.343). Catalysed by 6-phosphogluconate dehydrogenase: CUC49_05215.
  beta-D-Glucose 6-phosphate <=> D-Glucono-1,5-lactone 6-phosphate. beta-D-Glucose 6-phosphate + NAD+ <=> D-Glucono-1,5-lactone 6-phosphate + NADH + H+ (R10907, EC 1.1.1.363). Catalysed by glucose-6-phosphate 1-dehydrogenase: zwf.
  alpha-D-Glucose 6-phosphate <=> beta-D-Fructose 6-phosphate (R02740, EC 5.3.1.9). Catalysed by glucose-6-phosphate isomerase: CUC49_20855.
  alpha-D-Glucose 6-phosphate <=> D-Fructose 6-phosphate (R13199, EC 5.3.1.9). Catalysed by glucose-6-phosphate isomerase: CUC49_20855.
  D-Glucose 1-phosphate <=> D-Glucose 6-phosphate (R08639, EC 5.4.2.2). Catalysed by phosphoglucomutase: CUC49_03200.
  D-Glucose 6-phosphate <=> D-Glucose. ATP + D-Glucose <=> ADP + D-Glucose 6-phosphate (R00299, EC 2.7.1.2). Catalysed by glucokinase: CUC49_12290.
  D-Gluconic acid <=> 6-Phospho-D-gluconate. ATP + D-Gluconic acid <=> ADP + 6-Phospho-D-gluconate (R01737, EC 2.7.1.12). Catalysed by gluconokinase: CUC49_17710, idnK (CUC49_22270).
  D-Glucose 6-phosphate <=> D-Fructose 6-phosphate (R00771, EC 5.3.1.9). Catalysed by glucose-6-phosphate isomerase: CUC49_20855.
  1D-myo-Inositol 3-phosphate <=> myo-Inositol. 1D-myo-Inositol 3-phosphate + H2O <=> myo-Inositol + Orthophosphate (R01187, EC 3.1.3.25). Catalysed by myo-inositol-1(or 4)-monophosphatase: CUC49_13055.
  Starch <=> D-Glucose 1-phosphate. Starch + Orthophosphate <=> Amylose + D-Glucose 1-phosphate (R02111, EC 2.4.1.1). Catalysed by glycogen phosphorylase: CUC49_17620, CUC49_17650; 4-alpha-glucanotransferase: CUC49_17615.
  Starch <=> Maltose + Dextrin. Starch <=> Dextrin + Maltose (R02112, EC 3.2.1.1). Catalysed by alpha-amylase: CUC49_10350, CUC49_18415.
  Maltodextrin <=> Maltose. Maltodextrin + H2O <=> Maltose (R11262, EC 3.2.1.1). Catalysed by alpha-amylase: CUC49_10350, CUC49_18415.
  alpha,alpha-Trehalose <=> D-Glucose. alpha,alpha-Trehalose + H2O <=> 2 D-Glucose (R00010, EC 3.2.1.28). Catalysed by alpha,alpha-trehalase: treA (CUC49_09320), treF (CUC49_18130).
  L-Homoserine <=> O-Succinyl-L-homoserine. Succinyl-CoA + L-Homoserine <=> CoA + O-Succinyl-L-homoserine (R01777, EC 2.3.1.46). Catalysed by homoserine O-succinyltransferase/O-acetyltransferase: CUC49_20715.
  O-Succinyl-L-homoserine <=> Succinate + L-Cystathionine. O-Succinyl-L-homoserine + L-Cysteine <=> L-Cystathionine + Succinate (R03260, EC 2.5.1.48). Catalysed by cystathionine gamma-synthase: CUC49_20335.
  Succinate <=> Succinyl-CoA. ATP + Succinate + CoA <=> ADP + Orthophosphate + Succinyl-CoA (R00405, EC 6.2.1.5). Catalysed by succinyl-CoA synthetase alpha subunit: CUC49_03350; succinyl-CoA synthetase beta subunit: CUC49_03345.
  Succinate <=> Fumarate. Quinone + Succinate <=> Hydroquinone + Fumarate (R02164, EC 1.3.5.1). Catalysed by succinate dehydrogenase flavoprotein subunit: CUC49_03325; succinate dehydrogenase iron-sulfur subunit: sdhB (CUC49_03330); succinate dehydrogenase cytochrome b subunit: sdhC (CUC49_03315); succinate dehydrogenase membrane anchor subunit: sdhD (CUC49_03320); succinate dehydrogenase flavoprotein subunit: CUC49_21615; succinate dehydrogenase iron-sulfur subunit: CUC49_21610; succinate dehydrogenase subunit C: CUC49_21605; succinate dehydrogenase subunit D: CUC49_21600.
  L-Threonine <=> Glycine. L-Threonine <=> Glycine + Acetaldehyde (R00751, EC 4.1.2.48). Catalysed by threonine aldolase: CUC49_04955.
  L-Threonine <=> 2-Oxobutanoate. L-Threonine <=> 2-Oxobutanoate + Ammonia (R00996, EC 4.3.1.19). Catalysed by threonine dehydratase: CUC49_16195, ilvA.
  Fe-coproporphyrin III <=> Coproporphyrin III. Fe-coproporphyrin III + 2 H+ <=> Coproporphyrin III + Fe2+ (R11329, EC 4.99.1.9). Catalysed by protoporphyrin/coproporphyrin ferrochelatase: CUC49_02195.
  Aminofructose 6-phosphate <=> Iminoerythrose 4-phosphate. Aminofructose 6-phosphate + D-Ribose 5-phosphate <=> Iminoerythrose 4-phosphate + Sedoheptulose 7-phosphate (R06590, EC 2.2.1.1). Catalysed by transketolase: CUC49_02665, CUC49_02670, tkt.
  AMP <=> ADP. ATP + AMP <=> 2 ADP (R00127, EC 2.7.4.3). Catalysed by adenylate kinase: CUC49_02190.
  IMP <=> 1-(5'-Phosphoribosyl)-5-formamido-4-imidazolecarboxamide. IMP + H2O <=> 1-(5'-Phosphoribosyl)-5-formamido-4-imidazolecarboxamide (R01127, EC 3.5.4.10). Catalysed by phosphoribosylaminoimidazolecarboxamide formyltransferase / IMP cyclohydrolase: purH (CUC49_20680).
  IMP <=> Xanthosine 5'-phosphate. IMP + NAD+ + H2O <=> Xanthosine 5'-phosphate + NADH + H+ (R01130, EC 1.1.1.205). Catalysed by IMP dehydrogenase: CUC49_12905.
  Xanthosine 5'-phosphate <=> Xanthine. Xanthosine 5'-phosphate + Diphosphate <=> Xanthine + 5-Phospho-alpha-D-ribose 1-diphosphate (R02142, EC 2.4.2.22, 2.4.2.8). Catalysed by hypoxanthine phosphoribosyltransferase: CUC49_00630; xanthine phosphoribosyltransferase: CUC49_01145.
  Xanthosine 5'-phosphate <=> Xanthosine. Xanthosine 5'-phosphate + H2O <=> Xanthosine + Orthophosphate (R02719, EC 3.1.3.5). Catalysed by 5'-nucleotidase: CUC49_03115; 5'/3'-nucleotidase: CUC49_14190; 5'-nucleotidase / UDP-sugar diphosphatase: ushA (CUC49_02220).
  Xanthosine <=> Xanthine. Xanthosine + Orthophosphate <=> Xanthine + alpha-D-Ribose 1-phosphate (R02297, EC 2.4.2.1). Catalysed by purine-nucleoside phosphorylase: CUC49_12405, CUC49_16845; purine-nucleoside phosphorylase: deoD (CUC49_22840); purine/pyrimidine-nucleoside phosphorylase: CUC49_01660.
  L-Asparagine <=> L-Aspartate. ATP + L-Aspartate + Ammonia <=> AMP + Diphosphate + L-Asparagine (R00483, EC 6.3.1.1). Catalysed by aspartate--ammonia ligase: CUC49_19345.
  L-Asparagine <=> L-Aspartate. L-Asparagine + H2O <=> L-Aspartate + Ammonia (R00485, EC 3.5.1.1). Catalysed by L-asparaginase: CUC49_06215, CUC49_15195; L-asparaginase / beta-aspartyl-peptidase: CUC49_03960.
  Sulfate <=> Adenylyl sulfate. ATP + Sulfate <=> Diphosphate + Adenylyl sulfate (R00529, EC 2.7.7.4). Catalysed by sulfate adenylyltransferase subunit 1: CUC49_14225; sulfate adenylyltransferase subunit 2: CUC49_14230.
  L-Asparagine <=> L-Aspartate. ATP + L-Aspartate + L-Glutamine + H2O <=> AMP + Diphosphate + L-Asparagine + L-Glutamate (R00578, EC 6.3.5.4). Catalysed by asparagine synthase (glutamine-hydrolysing): asnB (CUC49_03105).
  N-Acetylornithine <=> L-Ornithine. N-Acetylornithine + H2O <=> Acetate + L-Ornithine (R00669, EC 3.5.1.16). Catalysed by acetylornithine deacetylase: CUC49_20405.
  Ethanol <=> Acetaldehyde. Ethanol + NADP+ <=> Acetaldehyde + NADPH + H+ (R00746, EC 1.1.1.2). Catalysed by alcohol/geraniol dehydrogenase (NADP+): CUC49_22275.
  Ethanol <=> Acetaldehyde. Ethanol + NAD+ <=> Acetaldehyde + NADH + H+ (R00754, EC 1.1.1.1). Catalysed by S-(hydroxymethyl)glutathione dehydrogenase / alcohol dehydrogenase: CUC49_08380; alcohol dehydrogenase: CUC49_12580; acetaldehyde dehydrogenase / alcohol dehydrogenase: CUC49_09025; alcohol dehydrogenase: CUC49_18515, fucO (CUC49_20090).
  5-Phosphoribosylamine <=> 5-Phospho-alpha-D-ribose 1-diphosphate. 5-Phosphoribosylamine + Diphosphate + L-Glutamate <=> L-Glutamine + 5-Phospho-alpha-D-ribose 1-diphosphate + H2O (R01072, EC 2.4.2.14). Catalysed by amidophosphoribosyltransferase: CUC49_12055.
  L-Leucine <=> 4-Methyl-2-oxopentanoate. L-Leucine + 2-Oxoglutarate <=> 4-Methyl-2-oxopentanoate + L-Glutamate (R01090, EC 2.6.1.42). Catalysed by branched-chain amino acid aminotransferase: CUC49_19465.
  Phenyllactate <=> Phenylpyruvate. Phenyllactate + NAD+ <=> Phenylpyruvate + NADH + H+ (R01370, EC 1.1.1.237). Catalysed by hydroxycarboxylate dehydrogenase B: CUC49_03815.
  Phenyllactate <=> Phenylpyruvate. Phenyllactate + NADP+ <=> Phenylpyruvate + NADPH + H+ (R01371, EC 1.1.1.237). Catalysed by hydroxycarboxylate dehydrogenase B: CUC49_03815.
  alpha-D-Glucose <=> beta-D-Glucose (R01602, EC 5.1.3.3). Catalysed by aldose 1-epimerase: galM (CUC49_03550), CUC49_13110.
  beta-D-Glucose <=> beta-D-Glucose 6-phosphate. ATP + beta-D-Glucose <=> ADP + beta-D-Glucose 6-phosphate (R01600, EC 2.7.1.2). Catalysed by glucokinase: CUC49_12290.
  Apo-[acyl-carrier protein] <=> Acyl-carrier protein. CoA + Apo-[acyl-carrier protein] <=> Adenosine 3',5'-bisphosphate + Acyl-carrier protein (R01625, EC 2.7.8.7). Catalysed by holo-[acyl-carrier protein] synthase: acpS (CUC49_13235); enterobactin synthetase component D / holo-[acyl-carrier protein] synthase: CUC49_02700.
  alpha-D-Glucose <=> alpha-D-Glucose 6-phosphate. ATP + alpha-D-Glucose <=> ADP + alpha-D-Glucose 6-phosphate (R01786, EC 2.7.1.2). Catalysed by glucokinase: CUC49_12290.
  (S)-3-Hydroxybutanoyl-CoA <=> Acetoacetyl-CoA. (S)-3-Hydroxybutanoyl-CoA + NAD+ <=> Acetoacetyl-CoA + NADH + H+ (R01975, EC 1.1.1.35). Catalysed by 3-hydroxyacyl-CoA dehydrogenase / enoyl-CoA hydratase / 3-hydroxybutyryl-CoA epimerase: fadJ (CUC49_12185); 3-hydroxyacyl-CoA dehydrogenase / enoyl-CoA hydratase / 3-hydroxybutyryl-CoA epimerase / enoyl-CoA isomerase: fadB (CUC49_19810).
  N-Acetylornithine <=> N-Acetyl-L-glutamate 5-semialdehyde. N-Acetylornithine + 2-Oxoglutarate <=> N-Acetyl-L-glutamate 5-semialdehyde + L-Glutamate (R02283, EC 2.6.1.11). Catalysed by acetylornithine/N-succinyldiaminopimelate aminotransferase: CUC49_17405.
  Prunasin <=> Mandelonitrile. Prunasin + H2O <=> Mandelonitrile + D-Glucose (R02558, EC 3.2.1.21). Catalysed by beta-glucosidase: CUC49_11155.
  Prunasin <=> Amygdalin. Prunasin + D-Glucose <=> Amygdalin + H2O (R02985, EC 3.2.1.21). Catalysed by beta-glucosidase: CUC49_11155.
  (S)-3-Hydroxybutanoyl-CoA <=> Crotonoyl-CoA. (S)-3-Hydroxybutanoyl-CoA <=> Crotonoyl-CoA + H2O (R03026, EC 4.2.1.17). Catalysed by 3-hydroxyacyl-CoA dehydrogenase / enoyl-CoA hydratase / 3-hydroxybutyryl-CoA epimerase: fadJ; 3-hydroxyacyl-CoA dehydrogenase / enoyl-CoA hydratase / 3-hydroxybutyryl-CoA epimerase / enoyl-CoA isomerase: fadB.
  (R)-3-(4-Hydroxyphenyl)lactate <=> 3-(4-Hydroxyphenyl)pyruvate. (R)-3-(4-Hydroxyphenyl)lactate + NAD+ <=> 3-(4-Hydroxyphenyl)pyruvate + NADH + H+ (R03337, EC 1.1.1.237). Catalysed by hydroxycarboxylate dehydrogenase B: CUC49_03815.
  (R)-3-(4-Hydroxyphenyl)lactate <=> 3-(4-Hydroxyphenyl)pyruvate. (R)-3-(4-Hydroxyphenyl)lactate + NADP+ <=> 3-(4-Hydroxyphenyl)pyruvate + NADPH + H+ (R03339, EC 1.1.1.237). Catalysed by hydroxycarboxylate dehydrogenase B: CUC49_03815.
  5-Phosphoribosylamine <=> 5'-Phosphoribosylglycinamide. ATP + 5-Phosphoribosylamine + Glycine <=> ADP + Orthophosphate + 5'-Phosphoribosylglycinamide (R04144, EC 6.3.4.13). Catalysed by phosphoribosylamine---glycine ligase: CUC49_20675.
  5'-Phosphoribosylglycinamide <=> 5'-Phosphoribosyl-N-formylglycinamide. 10-Formyltetrahydrofolate + 5'-Phosphoribosylglycinamide <=> Tetrahydrofolate + 5'-Phosphoribosyl-N-formylglycinamide (R04325, EC 2.1.2.2). Catalysed by phosphoribosylglycinamide formyltransferase 1: CUC49_12790.
  5'-Phosphoribosyl-N-formylglycinamide <=> 2-(Formamido)-N1-(5'-phosphoribosyl)acetamidine. ATP + 5'-Phosphoribosyl-N-formylglycinamide + L-Glutamine + H2O <=> ADP + Orthophosphate + 2-(Formamido)-N1-(5'-phosphoribosyl)acetamidine + L-Glutamate (R04463, EC 6.3.5.3). Catalysed by phosphoribosylformylglycinamidine synthase: CUC49_13195.
  2-(Formamido)-N1-(5'-phosphoribosyl)acetamidine <=> Aminoimidazole ribotide. ATP + 2-(Formamido)-N1-(5'-phosphoribosyl)acetamidine <=> ADP + Orthophosphate + Aminoimidazole ribotide (R04208, EC 6.3.3.1). Catalysed by phosphoribosylformylglycinamidine cyclo-ligase: CUC49_12785.
  Aminoimidazole ribotide <=> 5-Carboxyamino-1-(5-phospho-D-ribosyl)imidazole. ATP + Aminoimidazole ribotide + HCO3- <=> ADP + Orthophosphate + 5-Carboxyamino-1-(5-phospho-D-ribosyl)imidazole (R07404, EC 6.3.4.18). Catalysed by 5-(carboxyamino)imidazole ribonucleotide synthase: CUC49_02360.
  5-Carboxyamino-1-(5-phospho-D-ribosyl)imidazole <=> 1-(5-Phospho-D-ribosyl)-5-amino-4-imidazolecarboxylate (R07405, EC 5.4.99.18). Catalysed by 5-(carboxyamino)imidazole ribonucleotide mutase: purE (CUC49_02365).
  1-(5-Phospho-D-ribosyl)-5-amino-4-imidazolecarboxylate <=> 1-(5'-Phosphoribosyl)-5-amino-4-(N-succinocarboxamide)-imidazole. ATP + 1-(5-Phospho-D-ribosyl)-5-amino-4-imidazolecarboxylate + L-Aspartate <=> ADP + Orthophosphate + 1-(5'-Phosphoribosyl)-5-amino-4-(N-succinocarboxamide)-imidazole (R04591, EC 6.3.2.6). Catalysed by phosphoribosylaminoimidazole-succinocarboxamide synthase: CUC49_12705.
  1-(5'-Phosphoribosyl)-5-amino-4-(N-succinocarboxamide)-imidazole <=> 1-(5'-Phosphoribosyl)-5-amino-4-imidazolecarboxamide. 1-(5'-Phosphoribosyl)-5-amino-4-(N-succinocarboxamide)-imidazole <=> Fumarate + 1-(5'-Phosphoribosyl)-5-amino-4-imidazolecarboxamide (R04559, EC 4.3.2.2). Catalysed by adenylosuccinate lyase: CUC49_05920.
  1-(5'-Phosphoribosyl)-5-amino-4-imidazolecarboxamide <=> 1-(5'-Phosphoribosyl)-5-formamido-4-imidazolecarboxamide. 10-Formyltetrahydrofolate + 1-(5'-Phosphoribosyl)-5-amino-4-imidazolecarboxamide <=> Tetrahydrofolate + 1-(5'-Phosphoribosyl)-5-formamido-4-imidazolecarboxamide (R04560, EC 2.1.2.3). Catalysed by phosphoribosylaminoimidazolecarboxamide formyltransferase / IMP cyclohydrolase: purH.
  5'-Phosphoribosylglycinamide <=> 5'-Phosphoribosyl-N-formylglycinamide. Formate + ATP + 5'-Phosphoribosylglycinamide <=> ADP + Orthophosphate + 5'-Phosphoribosyl-N-formylglycinamide (R06974, EC 6.3.1.21). Catalysed by phosphoribosylglycinamide formyltransferase 2: CUC49_09770.
  (2S,3S)-3-Hydroxy-2-methylbutanoyl-CoA <=> 2-Methylacetoacetyl-CoA. (2S,3S)-3-Hydroxy-2-methylbutanoyl-CoA + NAD+ <=> 2-Methylacetoacetyl-CoA + NADH + H+ (R04203, EC 1.1.1.35). Catalysed by 3-hydroxyacyl-CoA dehydrogenase / enoyl-CoA hydratase / 3-hydroxybutyryl-CoA epimerase: fadJ; 3-hydroxyacyl-CoA dehydrogenase / enoyl-CoA hydratase / 3-hydroxybutyryl-CoA epimerase / enoyl-CoA isomerase: fadB.
  (2S,3S)-3-Hydroxy-2-methylbutanoyl-CoA <=> 2-Methylbut-2-enoyl-CoA. (2S,3S)-3-Hydroxy-2-methylbutanoyl-CoA <=> 2-Methylbut-2-enoyl-CoA + H2O (R04204, EC 4.2.1.17). Catalysed by 3-hydroxyacyl-CoA dehydrogenase / enoyl-CoA hydratase / 3-hydroxybutyryl-CoA epimerase: fadJ; 3-hydroxyacyl-CoA dehydrogenase / enoyl-CoA hydratase / 3-hydroxybutyryl-CoA epimerase / enoyl-CoA isomerase: fadB.
  2-Octaprenyl-6-methoxy-1,4-benzoquinone <=> 2-Octaprenyl-3-methyl-6-methoxy-1,4-benzoquinone. 2-Octaprenyl-6-methoxy-1,4-benzoquinone + S-Adenosyl-L-methionine <=> 2-Octaprenyl-3-methyl-6-methoxy-1,4-benzoquinone + S-Adenosyl-L-homocysteine (R04990). Catalysed by demethylmenaquinone methyltransferase / 2-methoxy-6-polyprenyl-1,4-benzoquinol methylase: CUC49_19745.
  2-Octaprenyl-3-methyl-5-hydroxy-6-methoxy-1,4-benzoquinone <=> Ubiquinone-8. 2-Octaprenyl-3-methyl-5-hydroxy-6-methoxy-1,4-benzoquinone + S-Adenosyl-L-methionine <=> Ubiquinone-8 + S-Adenosyl-L-homocysteine (R05614, EC 2.1.1.64). Catalysed by 2-polyprenyl-6-hydroxyphenyl methylase / 3-demethylubiquinone-9 3-methyltransferase: CUC49_11710.
  UDP-glucose <=> D-Glucose 1-phosphate. UTP + D-Glucose 1-phosphate <=> Diphosphate + UDP-glucose (R00289, EC 2.7.7.9). Catalysed by UTP--glucose-1-phosphate uridylyltransferase: CUC49_05200, galU (CUC49_09040).
  D-Fructose <=> D-Fructose 6-phosphate. ATP + D-Fructose <=> ADP + D-Fructose 6-phosphate (R00760, EC 2.7.1.4). Catalysed by fructokinase: CUC49_01670.
  Sucrose <=> D-Fructose. Sucrose + H2O <=> D-Fructose + D-Glucose (R00801, EC 3.2.1.20). Catalysed by alpha-glucosidase: CUC49_01720.
  UDP-glucose <=> alpha,alpha'-Trehalose 6-phosphate. UDP-glucose + alpha-D-Glucose 6-phosphate <=> UDP + alpha,alpha'-Trehalose 6-phosphate (R02737, EC 2.4.1.15). Catalysed by trehalose 6-phosphate synthase: CUC49_10010.
  alpha,alpha'-Trehalose 6-phosphate <=> alpha,alpha-Trehalose. alpha,alpha'-Trehalose 6-phosphate + H2O <=> alpha,alpha-Trehalose + Orthophosphate (R02778, EC 3.1.3.12). Catalysed by trehalose 6-phosphate phosphatase: CUC49_10015.
  Enzyme N6-(dihydrolipoyl)lysine + NAD+ <=> Enzyme N6-(lipoyl)lysine + NADH + H+ (R07618, EC 1.8.1.4). Catalysed by dihydrolipoyl dehydrogenase: lpdA.
  Sinigrin-6-phosphate + H2O <=> Allyl isothiocyanate + Sulfate + D-Glucose 6-phosphate (R13792, EC 3.2.1.86). Catalysed by 6-phospho-beta-glucosidase: CUC49_12775, CUC49_14020, CUC49_14895, CUC49_18995.

## Other genes on the map
  CUC49_17640: thiosulfate sulfurtransferase GlpE [K02439; EC 2.8.1.1]
  CUC49_10720: phosphate acetyltransferase PlsX [K03621; EC 2.3.1.274]
  CUC49_16355: hypothetical protein [K24843]

Name of this pathway: Biosynthesis of secondary metabolites - Citrobacter pasteurii
KEGG pathway cpar01110

## Modules complete in this genome
  Valine/isoleucine biosynthesis, pyruvate => valine / 2-oxobutanoate => isoleucine (M00019)
  Cysteine biosynthesis, serine => cysteine (M00021)
  Shikimate pathway, phosphoenolpyruvate + erythrose-4P => chorismate (M00022)
  Tryptophan biosynthesis, chorismate => tryptophan (M00023)
  Phenylalanine biosynthesis, chorismate => phenylpyruvate => phenylalanine (M00024)
  Riboflavin biosynthesis, plants and bacteria, GTP => riboflavin/FMN/FAD (M00125)
  C10-C20 isoprenoid biosynthesis, bacteria (M00364)
  Histidine biosynthesis, PRPP => histidine (M00026)
  Glyoxylate cycle (M00012)
  Menaquinone biosynthesis, chorismate (+ polyprenyl-PP) => menaquinol (M00116)
  Ubiquinone biosynthesis, prokaryotes, chorismate (+ polyprenyl-PP) => ubiquinol (M00117)
  Pantothenate biosynthesis, valine/L-aspartate => pantothenate (M00119)
  Threonine biosynthesis, aspartate => homoserine => threonine (M00018)
  Heme biosynthesis, plants and bacteria, glutamate => heme (M00121)
  C5 isoprenoid biosynthesis, non-mevalonate pathway (M00096)
  Leucine biosynthesis, 2-oxoisovalerate => 2-oxoisocaproate (M00432)
  Siroheme biosynthesis, glutamyl-tRNA => siroheme (M00846)
  Ubiquinone biosynthesis, O2-independent, prokaryotes, chorismate (+ polyprenyl-PP) => ubiquinol (M00989)
